Valine, leucine and isoleucine degradation - Pseudomonas putida F1
KEGG pathway ppf00280
Organism: Pseudomonas putida F1 (Prokaryotes > Bacteria > other Gammaproteobacteria > Pseudomonas)
Projected from a reference pathway through KEGG orthologs, so not all of it need apply to this organism.
Class: Metabolism > Amino acid metabolism

## Leucine degradation, leucine => acetoacetate + acetyl-CoA (module M00036, complete in this genome)
(1) L-Leucine <=> 4-Methyl-2-oxopentanoate. L-Leucine + 2-Oxoglutarate <=> 4-Methyl-2-oxopentanoate + L-Glutamate (R01090, EC 2.6.1.42). Catalysed by branched-chain amino acid aminotransferase: Pput_2264.
(2) 4-Methyl-2-oxopentanoate + Enzyme N6-(lipoyl)lysine => [Dihydrolipoyllysine-residue (2-methylpropanoyl)transferase] S-(3-methylbutanoyl)dihydrolipoyllysine. 4-Methyl-2-oxopentanoate + Thiamin diphosphate <=> 3-Methyl-1-hydroxybutyl-ThPP + CO2 (R07601, EC 1.2.4.4). Catalysed by 2-oxoisovalerate dehydrogenase E1 component subunit alpha: Pput_1453; 2-oxoisovalerate dehydrogenase E1 component subunit beta: Pput_1452. Then: 3-Methyl-1-hydroxybutyl-ThPP + Enzyme N6-(lipoyl)lysine <=> [Dihydrolipoyllysine-residue (2-methylpropanoyl)transferase] S-(3-methylbutanoyl)dihydrolipoyllysine + Thiamin diphosphate (R07602, EC 1.2.4.4). Catalysed by 2-oxoisovalerate dehydrogenase E1 component subunit alpha: Pput_1453; 2-oxoisovalerate dehydrogenase E1 component subunit beta: Pput_1452.
(3) [Dihydrolipoyllysine-residue (2-methylpropanoyl)transferase] S-(3-methylbutanoyl)dihydrolipoyllysine => 3-Methylbutanoyl-CoA + Enzyme N6-(dihydrolipoyl)lysine. 3-Methylbutanoyl-CoA + Enzyme N6-(dihydrolipoyl)lysine <=> CoA + [Dihydrolipoyllysine-residue (2-methylpropanoyl)transferase] S-(3-methylbutanoyl)dihydrolipoyllysine (R04097, EC 2.3.1.168). Catalysed by 2-oxoisovalerate dehydrogenase E2 component (dihydrolipoyl transacylase): Pput_1451.
(4) Enzyme N6-(dihydrolipoyl)lysine => Enzyme N6-(lipoyl)lysine. Enzyme N6-(dihydrolipoyl)lysine + NAD+ <=> Enzyme N6-(lipoyl)lysine + NADH + H+ (R07618, EC 1.8.1.4). Catalysed by dihydrolipoyl dehydrogenase: Pput_1450, Pput_1667, Pput_5274.
(5) From the product of step 3: 3-Methylbutanoyl-CoA => 3-Methylcrotonyl-CoA. 3-Methylbutanoyl-CoA + FAD <=> 3-Methylcrotonyl-CoA + FADH2 (R04095, EC 1.3.8.4, 1.3.8.7). Catalysed by acyl-CoA dehydrogenase: Pput_3258, Pput_2038; isovaleryl-CoA dehydrogenase: Pput_1777.
(6) 3-Methylcrotonyl-CoA => 3-Methylglutaconyl-CoA. ATP + 3-Methylcrotonyl-CoA + HCO3- <=> ADP + Orthophosphate + 3-Methylglutaconyl-CoA (R04138, EC 6.4.1.4). Catalysed by 3-methylcrotonyl-CoA carboxylase alpha subunit: Pput_1774; 3-methylcrotonyl-CoA carboxylase beta subunit: Pput_1776.
(7) 3-Methylglutaconyl-CoA <=> (S)-3-Hydroxy-3-methylglutaryl-CoA. (S)-3-Hydroxy-3-methylglutaryl-CoA <=> 3-Methylglutaconyl-CoA + H2O (R02085, EC 4.2.1.18). Catalysed by methylglutaconyl-CoA hydratase: Pput_1775.
(8) (S)-3-Hydroxy-3-methylglutaryl-CoA => Acetoacetate. (S)-3-Hydroxy-3-methylglutaryl-CoA <=> Acetyl-CoA + Acetoacetate (R01360, EC 4.1.3.4). Catalysed by hydroxymethylglutaryl-CoA lyase: Pput_5024, Pput_3074, Pput_2234.

## Further reactions
L-Leucine <=> 4-Methyl-2-oxopentanoate. L-Leucine + H2O + NAD+ <=> 4-Methyl-2-oxopentanoate + Ammonia + NADH + H+ (R01088, EC 1.4.1.9). Catalysed by leucine dehydrogenase: Pput_4477.
3-Methyl-2-oxobutanoic acid + Thiamin diphosphate => 2-Methyl-1-hydroxypropyl-ThPP. 3-Methyl-2-oxobutanoic acid + Thiamin diphosphate <=> 2-Methyl-1-hydroxypropyl-ThPP + CO2 (R07599, EC 1.2.4.4). Catalysed by 2-oxoisovalerate dehydrogenase E1 component subunit alpha: Pput_1453; 2-oxoisovalerate dehydrogenase E1 component subunit beta: Pput_1452.
2-Methyl-1-hydroxypropyl-ThPP + Enzyme N6-(lipoyl)lysine <=> [Dihydrolipoyllysine-residue (2-methylpropanoyl)transferase] S-(2-methylpropanoyl)dihydrolipoyllysine + Thiamin diphosphate (R07600, EC 1.2.4.4). Catalysed by 2-oxoisovalerate dehydrogenase E1 component subunit alpha: Pput_1453; 2-oxoisovalerate dehydrogenase E1 component subunit beta: Pput_1452.
(S)-3-Methyl-2-oxopentanoic acid + Thiamin diphosphate => 2-Methyl-1-hydroxybutyl-ThPP. (S)-3-Methyl-2-oxopentanoic acid + Thiamin diphosphate <=> 2-Methyl-1-hydroxybutyl-ThPP + CO2 (R07603, EC 1.2.4.4). Catalysed by 2-oxoisovalerate dehydrogenase E1 component subunit alpha: Pput_1453; 2-oxoisovalerate dehydrogenase E1 component subunit beta: Pput_1452.
Enzyme N6-(lipoyl)lysine + 2-Methyl-1-hydroxybutyl-ThPP => [Dihydrolipoyllysine-residue (2-methylpropanoyl)transferase] S-(2-methylbutanoyl)dihydrolipoyllysine + Thiamin diphosphate. 2-Methyl-1-hydroxybutyl-ThPP + Enzyme N6-(lipoyl)lysine <=> [Dihydrolipoyllysine-residue (2-methylpropanoyl)transferase] S-(2-methylbutanoyl)dihydrolipoyllysine + Thiamin diphosphate (R07604, EC 1.2.4.4). Catalysed by 2-oxoisovalerate dehydrogenase E1 component subunit alpha: Pput_1453; 2-oxoisovalerate dehydrogenase E1 component subunit beta: Pput_1452.
[Dihydrolipoyllysine-residue (2-methylpropanoyl)transferase] S-(2-methylbutanoyl)dihydrolipoyllysine => (S)-2-Methylbutanoyl-CoA + Enzyme N6-(dihydrolipoyl)lysine. (S)-2-Methylbutanoyl-CoA + Enzyme N6-(dihydrolipoyl)lysine <=> CoA + [Dihydrolipoyllysine-residue (2-methylpropanoyl)transferase] S-(2-methylbutanoyl)dihydrolipoyllysine (R03174, EC 2.3.1.168). Catalysed by 2-oxoisovalerate dehydrogenase E2 component (dihydrolipoyl transacylase): Pput_1451.
(S)-2-Methylbutanoyl-CoA => 2-Methylbut-2-enoyl-CoA. (S)-2-Methylbutanoyl-CoA + Acceptor <=> 2-Methylbut-2-enoyl-CoA + Reduced acceptor (R03172, EC 1.3.8.1, 1.3.8.7). Catalysed by butyryl-CoA dehydrogenase: Pput_3522; acyl-CoA dehydrogenase: Pput_3258, Pput_2038.
2-Methylbut-2-enoyl-CoA => (2S,3S)-3-Hydroxy-2-methylbutanoyl-CoA. (2S,3S)-3-Hydroxy-2-methylbutanoyl-CoA <=> 2-Methylbut-2-enoyl-CoA + H2O (R04204, EC 4.2.1.17). Catalysed by enoyl-CoA hydratase: Pput_2475, Pput_3521; 3-hydroxyacyl-CoA dehydrogenase / enoyl-CoA hydratase / 3-hydroxybutyryl-CoA epimerase / enoyl-CoA isomerase: Pput_3606.
(2S,3S)-3-Hydroxy-2-methylbutanoyl-CoA <=> 2-Methylacetoacetyl-CoA. (2S,3S)-3-Hydroxy-2-methylbutanoyl-CoA + NAD+ <=> 2-Methylacetoacetyl-CoA + NADH + H+ (R04203, EC 1.1.1.35). Catalysed by 3-hydroxyacyl-CoA dehydrogenase / enoyl-CoA hydratase / 3-hydroxybutyryl-CoA epimerase / enoyl-CoA isomerase: Pput_3606.
2-Methylacetoacetyl-CoA => Propanoyl-CoA + Acetyl-CoA. Propanoyl-CoA + Acetyl-CoA <=> CoA + 2-Methylacetoacetyl-CoA (R00927, EC 2.3.1.16). Catalysed by acetyl-CoA acyltransferase: Pput_3605.
Acetyl-CoA <=> Acetoacetyl-CoA. 2 Acetyl-CoA <=> CoA + Acetoacetyl-CoA (R00238, EC 2.3.1.16, 2.3.1.9). Catalysed by acetyl-CoA C-acetyltransferase: Pput_0621, Pput_2009, Pput_3690, Pput_3523, Pput_4498, Pput_2403; acetyl-CoA acyltransferase: Pput_3605.
[Dihydrolipoyllysine-residue (2-methylpropanoyl)transferase] S-(2-methylpropanoyl)dihydrolipoyllysine => 2-Methylpropanoyl-CoA + Enzyme N6-(dihydrolipoyl)lysine. 2-Methylpropanoyl-CoA + Enzyme N6-(dihydrolipoyl)lysine <=> CoA + [Dihydrolipoyllysine-residue (2-methylpropanoyl)transferase] S-(2-methylpropanoyl)dihydrolipoyllysine (R02662, EC 2.3.1.168). Catalysed by 2-oxoisovalerate dehydrogenase E2 component (dihydrolipoyl transacylase): Pput_1451.
2-Methylpropanoyl-CoA => 2-Methylprop-2-enoyl-CoA. 2-Methylpropanoyl-CoA + Acceptor <=> 2-Methylprop-2-enoyl-CoA + Reduced acceptor (R02661, EC 1.3.8.1, 1.3.8.7). Catalysed by butyryl-CoA dehydrogenase: Pput_3522; acyl-CoA dehydrogenase: Pput_3258, Pput_2038.
2-Methylprop-2-enoyl-CoA => (S)-3-Hydroxyisobutyryl-CoA. 2-Methylprop-2-enoyl-CoA + H2O <=> (S)-3-Hydroxyisobutyryl-CoA (R04224, EC 4.2.1.17). Catalysed by enoyl-CoA hydratase: Pput_2475, Pput_3521; 3-hydroxyacyl-CoA dehydrogenase / enoyl-CoA hydratase / 3-hydroxybutyryl-CoA epimerase / enoyl-CoA isomerase: Pput_3606.
(S)-3-Hydroxyisobutyrate <=> (S)-Methylmalonate semialdehyde. (S)-3-Hydroxyisobutyrate + NAD+ <=> (S)-Methylmalonate semialdehyde + NADH + H+ (R05066, EC 1.1.1.31). Catalysed by 3-hydroxyisobutyrate dehydrogenase: Pput_4530.
(S)-Methylmalonate semialdehyde => Methylmalonate. (S)-Methylmalonate semialdehyde + NAD+ + H2O <=> Methylmalonate + NADH + H+ (R03869, EC 1.2.1.3). Catalysed by aldehyde dehydrogenase (NAD+): Pput_2043.
3-Methylcrotonyl-CoA <=> 3-Hydroxyisovaleryl-CoA. 3-Hydroxyisovaleryl-CoA <=> 3-Methylcrotonyl-CoA + H2O (R04137, EC 4.2.1.17). Catalysed by enoyl-CoA hydratase: Pput_2475, Pput_3521; 3-hydroxyacyl-CoA dehydrogenase / enoyl-CoA hydratase / 3-hydroxybutyryl-CoA epimerase / enoyl-CoA isomerase: Pput_3606.
Acetoacetate <=> Acetoacetyl-CoA. Succinyl-CoA + Acetoacetate <=> Succinate + Acetoacetyl-CoA (R00410, EC 2.8.3.5). Catalysed by 3-oxoacid CoA-transferase subunit A: Pput_2594; 3-oxoacid CoA-transferase subunit B: Pput_2593.
Acetoacetate => Acetoacetyl-CoA. ATP + Acetoacetate + CoA <=> AMP + Diphosphate + Acetoacetyl-CoA (R01357, EC 6.2.1.16). Catalysed by acetoacetyl-CoA synthetase: Pput_2653.
L-Valine <=> 3-Methyl-2-oxobutanoic acid. L-Valine + 2-Oxoglutarate <=> 3-Methyl-2-oxobutanoic acid + L-Glutamate (R01214, EC 2.6.1.42). Catalysed by branched-chain amino acid aminotransferase: Pput_2264.
L-Valine <=> 3-Methyl-2-oxobutanoic acid. L-Valine + H2O + NAD+ <=> 3-Methyl-2-oxobutanoic acid + Ammonia + NADH + H+ (R01434, EC 1.4.1.9). Catalysed by leucine dehydrogenase: Pput_4477.
2-Methyl-3-oxopropanoate => Propanoyl-CoA. 2-Methyl-3-oxopropanoate + CoA + NAD+ <=> Propanoyl-CoA + CO2 + NADH + H+ (R00922, EC 1.2.1.27). Catalysed by malonate-semialdehyde dehydrogenase (acetylating) / methylmalonate-semialdehyde dehydrogenase: Pput_0637, Pput_4531.
L-Isoleucine <=> (S)-3-Methyl-2-oxopentanoic acid. L-Isoleucine + 2-Oxoglutarate <=> (S)-3-Methyl-2-oxopentanoic acid + L-Glutamate (R02199, EC 2.6.1.42). Catalysed by branched-chain amino acid aminotransferase: Pput_2264.
L-3-Aminoisobutanoate <=> (S)-Methylmalonate semialdehyde. L-Alanine + (S)-Methylmalonate semialdehyde <=> Pyruvate + L-3-Aminoisobutanoate (R04187, EC 2.6.1.18). Catalysed by beta-alanine--pyruvate transaminase: Pput_0636.

## Modules complete in this genome
Leucine degradation, leucine => acetoacetate + acetyl-CoA (M00036)
